Reactions with no subsystem in an organism or community that the file does not name (part 1 of 2)
Subsystem of filtered-Reactions.tbl (DriesClose/Validation-PaRMMoSaHN), a genome-scale metabolic model of an organism or community that the file does not name. It holds 350 reactions and 107 genes.

1. trehalose transport via PEP:Pyr PTS
   Phosphoenolpyruvate [cytosol] + TRHL [extracellular space] => Pyruvate [cytosol] + Trehalose 6-phosphate [cytosol]
   Genes: EABAIN_03520

2. pyruvate reversible transport via proton symport
   H+ [extracellular space] + Pyruvate [extracellular space] <=> H+ [cytosol] + Pyruvate [cytosol]
   Genes: EABAIN_02250

3. L-ascorbate transport via PEP:Pyr PTS (periplasm)
   Phosphoenolpyruvate [cytosol] + L-Ascorbate [extracellular space] <=> Pyruvate [cytosol] + L-Ascorbate 6-phosphate [cytosol]
   Genes: EABAIN_08760

4. ATP phosphohydrolase (polar-amino-acid-importing), EC 3.6.3.21
   H2O [cytosol] + ATP [cytosol] + L-Glutamate [extracellular space] => Phosphate [cytosol] + H+ [cytosol] + ADP [cytosol] + L-Glutamate [cytosol]
   Genes: EABAIN_09600 or EABAIN_09605 or EABAIN_09790

5. GLUt2
   L-Glutamate [extracellular space] + H+ [extracellular space] <=> H+ [cytosol] + L-Glutamate [cytosol]
   Genes: EABAIN_05940 or EABAIN_12060

6. Na+/glutamate symport
   L-Glutamate [extracellular space] + Na+ [extracellular space] <=> L-Glutamate [cytosol] + Na+ [cytosol]
   Genes: EABAIN_05940 or EABAIN_12060

7. Bacterial Gram-positive biomass reaction
   36.5027 H2O + 0.0051655 TPP + 0.0051655 Riboflavin + 41.3099 ATP + 0.0051655 NAD + 0.00729445 Fe2+ + 0.00729445 fe3 + 0.302882 L-Glutamate + 0.302882 L-Glutamine + 0.0051655 GSH + 0.0051655 NADP + 0.0051655 CoA + 0.0434227 UTP + 0.0051655 FAD + 0.0051655 Pyridoxal phosphate + 0.131708 L-Methionine + 0.0051655 S-Adenosyl-L-methionine + 0.25153 L-Serine + 0.310489 L-Alanine + 0.065235 GTP + 0.172124 L-Aspartate + 0.475006 Glycine + 0.37563 L-Lysine + 0.172124 L-Asparagine + 0.00729445 Sulfate + 0.224427 L-Arginine + 0.0401912 CTP + 0.063239 L-Tryptophan + 0.204457 L-Phenylalanine + 0.128855 L-Tyrosine + 0.0660919 L-Cysteine + 0.0051655 Tetrahydrofolate + 0.0051655 10-Formyltetrahydrofolate + 0.216819 L-Threonine + 0.403208 L-Leucine + 0.0142772 dATP + 0.0051655 Putrescine + 0.0950963 L-Histidine + 0.357086 L-Valine + 0.0277901 dGTP + 0.0142772 TTP + 0.313818 L-Isoleucine + 0.0277901 dCTP + 0.00189232 Bactoprenyl diphosphate + 0.0051655 Heme + 0.00729445 Mn2+ + 0.00729445 Zn2+ + 0.186864 L-Proline + 0.00729445 Co2+ + 0.0051655 Spermidine + 0.0051655 ACP + 0.00729445 Ca2+ + 0.00729445 Cu2+ + 0.00729445 K+ + 0.00729445 Cl- + 0.00729445 Mg + 0.0051655 5-Methyltetrahydrofolate + 0.0051655 Calomide + 0.0051655 Siroheme + 0.00868943 Phosphatidylglycerol dioctadecanoyl + 0.00868943 Stearoylcardiolipin (B. subtilis) + 0.00868943 Diisoheptadecanoylphosphatidylglycerol + 0.00868943 Isoheptadecanoylcardiolipin (B. subtilis) + 0.00868943 Dianteisoheptadecanoylphosphatidylglycerol + 0.00868943 Anteisoheptadecanoylcardiolipin (B. subtilis) + 0.00868943 phosphatidylethanolamine dioctadecanoyl + 0.00868943 Dianteisoheptadecanoylphosphatidylethanolamine + 0.00868943 Diisoheptadecanoylphosphatidylethanolamine + 0.00189232 tcam + 0.00189232 Peptidoglycan polymer (n subunits) + 0.00189232 glycerol teichoic acid (n=45), linked, unsubstituted + 0.00189232 glycerol teichoic acid (n=45), linked, D-ala substituted + 0.00189232 glycerol teichoic acid (n=45), linked, glucose substituted + 0.00189232 Stearoyllipoteichoic acid (n=24), linked, unsubstituted + 0.00189232 Isoheptadecanoyllipoteichoic acid (n=24), linked, unsubstituted + 0.00189232 Anteisoheptadecanoyllipoteichoic acid (n=24), linked, unsubstituted + 0.00189232 Stearoyllipoteichoic acid (n=24), linked, glucose substituted + 0.00189232 Isoheptadecanoyllipoteichoic acid (n=24), linked, glucose substituted + 0.00189232 Anteisoheptadecanoyllipoteichoic acid (n=24), linked, glucose substituted + 0.00189232 Stearoyllipoteichoic acid (n=24), linked, N-acetyl-D-glucosamine + 0.00189232 Isoheptadecanoyllipoteichoic acid (n=24), linked, N-acetyl-D-glucosamine + 0.00189232 Anteisoheptadecanoyllipoteichoic acid (n=24), linked, N-acetyl-D-glucosamine + 0.00189232 Stearoyllipoteichoic acid (n=24), linked, D-alanine substituted + 0.00189232 Isoheptadecanoyllipoteichoic acid (n=24), linked, D-alanine substituted + 0.00189232 Anteisoheptadecanoyllipoteichoic acid (n=24), linked, D-alanine substituted => 0.285899 PPi + 41.2497 Phosphate + 41.257 H+ + 41.257 ADP + 0.0051655 apo-ACP + 0.0051655 Dimethylbenzimidazole + 0.0051655 Cobinamide + 0.00756929 Peptidoglycan polymer (n-1 subunits) + Biomass  (cytosol)

8. Nicotinate-nucleotide:dimethylbenzimidazole phospho-D-ribosyltransferase, EC 2.4.2.21
   Nicotinate ribonucleotide + Dimethylbenzimidazole <=> H+ + Niacin + alpha-Ribazole 5'-phosphate  (cytosol)

9. Nicotinic acid transport via proton symport (periplasm)
   H+ [extracellular space] + Niacin [extracellular space] <=> H+ [cytosol] + Niacin [cytosol]
   Genes: EABAIN_06190

10. alpha-ribazole 5-phosphate phosphatase, EC 3.1.3.73
   H2O + alpha-Ribazole 5'-phosphate => Phosphate + alpha-Ribazole  (cytosol)

11. Adenosylcobalamin 5'-phosphate synthase, EC 2.7.8.26
   alpha-Ribazole + Adenosylcobinamide-GDP <=> H+ + GMP + Calomide  (cytosol)

12. ATP:cobinamide Cobeta-adenosyltransferase, EC 2.5.1.17
   ATP + Cobinamide <=> Triphosphate + Adenosyl cobinamide  (cytosol)

13. Adenosyl cobinamide kinase, EC 2.7.1.156
   ATP + Adenosyl cobinamide => H+ + ADP + Adenosyl cobinamide phosphate  (cytosol)

14. Adenosyl cobinamide phosphate guanyltransferase, EC 2.7.7.62
   GTP + Adenosyl cobinamide phosphate <=> PPi + Adenosylcobinamide-GDP  (cytosol)

15. Teichoic acid (unsubstituted) export, EC 3.6.3.40
   Peptidoglycan polymer (n-1 subunits) + Prenol-45n teichoic acid <=> H+ + Undecaprenylphosphate + glycerol teichoic acid (n=45), linked, unsubstituted  (cytosol)

16. Teichoic acid (glucose substituted) export, EC 3.6.3.40
   Peptidoglycan polymer (n-1 subunits) + Prenol-45n teichoic acid-glucose substituted <=> H+ + Undecaprenylphosphate + glycerol teichoic acid (n=45), linked, glucose substituted  (cytosol)

17. Teichoic acid (D-alanine substituted) export, EC 3.6.3.40
   Peptidoglycan polymer (n-1 subunits) + Prenol-45n teichoic acid-alanine substituted <=> H+ + Undecaprenylphosphate + glycerol teichoic acid (n=45), linked, D-ala substituted  (cytosol)

18. Peptidoglycan subunit synthesis
   Undecaprenyl-diphospho-N-acetylmuramoyl--N-acetylglucosamine-L-ala-D-glu-meso-2-6-diaminopimeloyl-D-ala-D-ala + Peptidoglycan polymer (n-1 subunits) <=> Bactoprenyl diphosphate + Peptidoglycan polymer (n subunits)  (cytosol)

19. D-Glucose-ABC transport, EC 7.5.2.-
   H2O [cytosol] + ATP [cytosol] + D-Glucose [extracellular space] => Phosphate [cytosol] + H+ [cytosol] + D-Glucose [cytosol] + ADP [cytosol]
   Genes: EABAIN_02315 or EABAIN_08835

20. ATP phosphohydrolase (polar-amino-acid-importing), EC 3.6.3.21
   H2O [cytosol] + ATP [cytosol] + L-Aspartate [extracellular space] => Phosphate [cytosol] + H+ [cytosol] + ADP [cytosol] + L-Aspartate [cytosol]
   Genes: EABAIN_09605 or EABAIN_09790

21. Aspartate-H+ symport
   L-Aspartate [extracellular space] + H+ [extracellular space] <=> H+ [cytosol] + L-Aspartate [cytosol]
   Genes: EABAIN_00185 or EABAIN_05940

22. choline transport via ABC system
   H2O [cytosol] + ATP [cytosol] + Choline [extracellular space] => Phosphate [cytosol] + H+ [cytosol] + ADP [cytosol] + Choline [cytosol]
   Genes: EABAIN_02315 or EABAIN_04535 or EABAIN_07485 or EABAIN_07490

23. D-galactose transport via ABC system
   H2O [cytosol] + ATP [cytosol] + Galactose [extracellular space] => Phosphate [cytosol] + H+ [cytosol] + ADP [cytosol] + Galactose [cytosol]
   Genes: EABAIN_02315 or EABAIN_08835

24. D-galactose transport in via proton symport
   Galactose [extracellular space] + H+ [extracellular space] <=> H+ [cytosol] + Galactose [cytosol]
   Genes: EABAIN_07755 or EABAIN_07765 or EABAIN_11040

25. nonpolar-amino-acid-transporting ATPase, EC 3.6.3.22
   H2O [cytosol] + ATP [cytosol] + L-Proline [extracellular space] => Phosphate [cytosol] + H+ [cytosol] + ADP [cytosol] + L-Proline [cytosol]
   Genes: EABAIN_04535 or EABAIN_04540 or EABAIN_07485 or EABAIN_07490 or EABAIN_09600 or EABAIN_09790

26. Na+/Proline-L symporter
   L-Proline [extracellular space] + Na+ [extracellular space] <=> L-Proline [cytosol] + Na+ [cytosol]
   Genes: EABAIN_02005 or EABAIN_12060

27. L-proline transport in via proton symport
   L-Proline [extracellular space] + H+ [extracellular space] <=> H+ [cytosol] + L-Proline [cytosol]
   Genes: EABAIN_02005 or EABAIN_12060

28. transport of l-proline [extraorganism-cytosol](secondary symport)
   H+ [extracellular space] + L-Proline [periplasm] <=> H+ [cytosol] + L-Proline [cytosol]
   Genes: EABAIN_02005 or EABAIN_12060

29. D-xylose transport via ABC system
   H2O [cytosol] + ATP [cytosol] + Xylose [extracellular space] => Phosphate [cytosol] + H+ [cytosol] + ADP [cytosol] + Xylose [cytosol]
   Genes: EABAIN_02315 or EABAIN_07150 or EABAIN_08835

30. D-xylose transport in via proton symport
   Xylose [extracellular space] + H+ [extracellular space] <=> H+ [cytosol] + Xylose [cytosol]
   Genes: EABAIN_07755 or EABAIN_07765 or EABAIN_07780

31. nonpolar-amino-acid-transporting ATPase, EC 3.6.3.22
   H2O [cytosol] + ATP [cytosol] + L-Valine [extracellular space] => Phosphate [cytosol] + H+ [cytosol] + ADP [cytosol] + L-Valine [cytosol]
   Genes: EABAIN_09600 or EABAIN_09790

32. L-valine transport in via sodium symport
   L-Valine [extracellular space] + Na+ [extracellular space] <=> L-Valine [cytosol] + Na+ [cytosol]
   Genes: EABAIN_00445 or EABAIN_03415 or EABAIN_12060

33. L-valine transport in via proton symport
   L-Valine [extracellular space] + H+ [extracellular space] <=> H+ [cytosol] + L-Valine [cytosol]
   Genes: EABAIN_00445 or EABAIN_03415 or EABAIN_12060

34. ATP phosphohydrolase (taurine-importing), EC 3.6.3.36, 3.A.1.17.-
   H2O [cytosol] + ATP [cytosol] + Taurine [extracellular space] => Phosphate [cytosol] + H+ [cytosol] + ADP [cytosol] + Taurine [cytosol]
   Genes: EABAIN_09180

35. thiamine transport via ABC system, EC 7.6.2.p
   H2O [cytosol] + ATP [cytosol] + Thiamin [extracellular space] => Phosphate [cytosol] + H+ [cytosol] + ADP [cytosol] + Thiamin [cytosol]
   Genes: EABAIN_01845 or EABAIN_06205

36. Thiamine transporter
   Thiamin [extracellular space] + H+ [extracellular space] <=> H+ [cytosol] + Thiamin [cytosol]
   Genes: EABAIN_02785

37. Glycine betaine transport via ABC system, EC 3.A.1.12.-
   H2O [cytosol] + ATP [cytosol] + BET [extracellular space] => Phosphate [cytosol] + H+ [cytosol] + ADP [cytosol] + BET [cytosol]
   Genes: EABAIN_04535 or EABAIN_04540 or EABAIN_07485 or EABAIN_07490

38. ATP phosphohydrolase (ferric-ion-transporting), EC 3.6.3.30, 7.2.2.e
   H2O [cytosol] + ATP [cytosol] + fe3 [extracellular space] => Phosphate [cytosol] + H+ [cytosol] + ADP [cytosol] + fe3 [cytosol]
   Genes: EABAIN_01510 or EABAIN_01715 or EABAIN_01860 or EABAIN_01870 or EABAIN_02315 or EABAIN_03895 or EABAIN_04460 or EABAIN_06205 or EABAIN_07085 or EABAIN_07090 or EABAIN_07095 or EABAIN_12835

39. Uracil permease, EC 2.A.40.-.-
   H+ [extracellular space] + Uracil [extracellular space] <=> H+ [cytosol] + Uracil [cytosol]
   Genes: EABAIN_08640

40. transport of uracil [extraorganism-cytosol](secondary symport)
   H+ [extracellular space] + Uracil [periplasm] <=> H+ [cytosol] + Uracil [cytosol]
   Genes: EABAIN_08640

41. Transport of cytidine, extracellular
   H+ [extracellular space] + Cytidine [extracellular space] <=> H+ [cytosol] + Cytidine [cytosol]
   Genes: EABAIN_07150

42. cytidine transport in via sodium symport
   Cytidine [extracellular space] + Na+ [extracellular space] <=> Cytidine [cytosol] + Na+ [cytosol]
   Genes: EABAIN_07150

43. Uridine permease
   H+ [extracellular space] + Uridine [extracellular space] <=> H+ [cytosol] + Uridine [cytosol]
   Genes: EABAIN_08820

44. uridine transport in via sodium symport
   Uridine [extracellular space] + Na+ [extracellular space] <=> Uridine [cytosol] + Na+ [cytosol]
   Genes: EABAIN_08820

45. transport of uridine [extraorganism-cytosol](secondary symport)
   H+ [extracellular space] + Uridine [periplasm] <=> H+ [cytosol] + Uridine [cytosol]
   Genes: EABAIN_08820

46. Xanthine ion-coupled transport, EC 2.A.40.-.-
   H+ [extracellular space] + XAN [extracellular space] <=> H+ [cytosol] + XAN [cytosol]
   Genes: EABAIN_09355

47. transport of xanthine [extraorganism-cytosol](secondary symport)
   H+ [extracellular space] + XAN [periplasm] <=> H+ [cytosol] + XAN [cytosol]
   Genes: EABAIN_09355

48. Guanosine ion-coupled transport
   H+ [extracellular space] + Guanosine [extracellular space] <=> H+ [cytosol] + Guanosine [cytosol]
   Genes: EABAIN_01885 or EABAIN_09355

49. transport of guanosine [extraorganism-cytosol](secondary symport)
   H+ [extracellular space] + Guanosine [periplasm] <=> H+ [cytosol] + Guanosine [cytosol]
   Genes: EABAIN_01885 or EABAIN_09355

50. Na+/malate symporter
   L-Malate [extracellular space] + 2 Na+ [extracellular space] <=> L-Malate [cytosol] + 2 Na+ [cytosol]
   Genes: EABAIN_05260

51. Maltose permease MAL31, EC 2.A.56.-.-
   2 H+ [extracellular space] + L-Malate [extracellular space] <=> 2 H+ [cytosol] + L-Malate [cytosol]
   Genes: EABAIN_05260

52. transport of malate [extraorganism-cytosol](secondary symport) TDT family
   H+ [extracellular space] + L-Malate [periplasm] <=> H+ [cytosol] + L-Malate [cytosol]
   Genes: EABAIN_05260

53. phosphate Na+ symporter
   Phosphate [extracellular space] + 2 Na+ [extracellular space] <=> Phosphate [cytosol] + 2 Na+ [cytosol]
   Genes: EABAIN_01885

54. Transport of citrate, extracellular, EC 2.A.1.6.-
   3 H+ [extracellular space] + Citrate [extracellular space] <=> 3 H+ [cytosol] + Citrate [cytosol]
   Genes: EABAIN_05260

55. transport of citrate [extraorganism-cytosol](secondary symport)
   H+ [extracellular space] + Citrate [periplasm] <=> H+ [cytosol] + Citrate [cytosol]
   Genes: EABAIN_05260

56. Alanine-Sodium symporter
   Na+ [extracellular space] + L-Alanine [extracellular space] <=> L-Alanine [cytosol] + Na+ [cytosol]
   Genes: EABAIN_02000 or EABAIN_02005 or EABAIN_06775 or EABAIN_12060

57. L-alanine transport in via proton symport
   H+ [extracellular space] + L-Alanine [extracellular space] <=> H+ [cytosol] + L-Alanine [cytosol]
   Genes: EABAIN_02000 or EABAIN_02005 or EABAIN_06775 or EABAIN_12060

58. Biotin ABC transporter
   H2O [cytosol] + ATP [cytosol] + BIOT [extracellular space] => Phosphate [cytosol] + H+ [cytosol] + ADP [cytosol] + BIOT [cytosol]
   Genes: EABAIN_01590 or EABAIN_01595

59. Riboflavin permease
   Riboflavin [extracellular space] <=> Riboflavin [cytosol]
   Genes: EABAIN_02105 or EABAIN_06850

60. D-glucose transport via PEP:Pyr PTS
   Phosphoenolpyruvate [cytosol] + D-Glucose [extracellular space] => Pyruvate [cytosol] + D-glucose-6-phosphate [cytosol]
   Genes: EABAIN_09230 or EABAIN_09240

61. PHEt6, EC 2.A.3.1.-
   H+ [extracellular space] + L-Phenylalanine [extracellular space] <=> H+ [cytosol] + L-Phenylalanine [cytosol]
   Genes: EABAIN_02005 or EABAIN_09970 or EABAIN_12060

62. SERt2, EC 2.A.42.-.-
   H+ [extracellular space] + L-Serine [extracellular space] <=> H+ [cytosol] + L-Serine [cytosol]
   Genes: EABAIN_02000 or EABAIN_02005 or EABAIN_12010

63. L-serine via sodium symport (periplasm)
   Na+ [extracellular space] + L-Serine [extracellular space] <=> L-Serine [cytosol] + Na+ [cytosol]
   Genes: EABAIN_02000 or EABAIN_02005 or EABAIN_12010

64. Phosphatidylserine syntase (n-C18:0), EC 2.7.8.8
   L-Serine + CDP-1,2-dioctadecanoylglycerol => 2 H+ + CMP + phosphatidylserine dioctadecanoyl  (cytosol)

65. Phosphatidylserine decarboxylase (n-C18:0), EC 4.1.1.65
   2 H+ + phosphatidylserine dioctadecanoyl => CO2 + phosphatidylethanolamine dioctadecanoyl  (cytosol)

66. isoheptadecanoyl-CDPdiacylglycerol-serine O-phosphatidyltransferase, EC 2.7.8.8
   L-Serine + CDP-1,2-diisoheptadecanoylglycerol => 2 H+ + CMP + Diisoheptadecanoylphosphatidylserine  (cytosol)

67. isoheptadecanoyl-phosphatidylserine decarboxylase, EC 4.1.1.65
   2 H+ + Diisoheptadecanoylphosphatidylserine <=> CO2 + Diisoheptadecanoylphosphatidylethanolamine  (cytosol)

68. anteisoheptadecanoyl-CDPdiacylglycerol-serine O-phosphatidyltransferase, EC 2.7.8.8
   L-Serine + CDP-1,2-dianteisoheptadecanoylglycerol => 2 H+ + CMP + Dianteisoheptadecanoylphosphatidylserine  (cytosol)

69. anteisoheptadecanoyl-phosphatidylserine decarboxylase, EC 4.1.1.65
   2 H+ + Dianteisoheptadecanoylphosphatidylserine <=> CO2 + Dianteisoheptadecanoylphosphatidylethanolamine  (cytosol)

70. Inorganic phosphate transporter, EC 2.A.20.-.-
   Phosphate [extracellular space] + 2 H+ [extracellular space] <=> Phosphate [cytosol] + 2 H+ [cytosol]
   Genes: EABAIN_01885

71. INSt2r
   H+ [extracellular space] + Inosine [extracellular space] <=> H+ [cytosol] + Inosine [cytosol]
   Genes: EABAIN_01885

72. transport of inosine [extraorganism-cytosol](secondary symport)
   H+ [extracellular space] + Inosine [periplasm] <=> H+ [cytosol] + Inosine [cytosol]
   Genes: EABAIN_01885

73. ADNt2r
   H+ [extracellular space] + Adenosine [extracellular space] <=> H+ [cytosol] + Adenosine [cytosol]
   Genes: EABAIN_01885

74. transport of adenosine [extraorganism-cytosol](secondary symport)
   H+ [extracellular space] + Adenosine [periplasm] <=> H+ [cytosol] + Adenosine [cytosol]
   Genes: EABAIN_01885

75. Ammonia transport via diffusion
   NH3 [extracellular space] <=> NH3 [cytosol]
   Genes: EABAIN_08275

76. N-Acetyl-D-glucosamine transport via PEP:Pyr PTS
   Phosphoenolpyruvate [cytosol] + N-Acetyl-D-glucosamine [extracellular space] => Pyruvate [cytosol] + N-Acetyl-D-glucosamine 6-phosphate [cytosol]
   Genes: EABAIN_03395 or EABAIN_09240

77. D-alanine transport via proton symport, EC 2.A.3.1.-
   H+ [extracellular space] + D-Alanine [extracellular space] <=> H+ [cytosol] + D-Alanine [cytosol]
   Genes: EABAIN_02000 or EABAIN_02005 or EABAIN_12060

78. D-Alanine-Sodium symporter
   Na+ [extracellular space] + D-Alanine [extracellular space] <=> D-Alanine [cytosol] + Na+ [cytosol]
   Genes: EABAIN_02000 or EABAIN_02005 or EABAIN_12060

79. D-alanine-poly(phosphoribitol) ligase, EC 6.1.1.13
   45 ATP + 45 D-Alanine + Prenol-45n teichoic acid => 45 PPi + 90 H+ + 45 AMP + Prenol-45n teichoic acid-alanine substituted  (cytosol)

80. stearoyl-lipoteichoic acid synthesis (n=24), unlinked, D-alanine substituted
   24 ATP + 24 D-Alanine + Stearoyllipoteichoic acid (n=24), linked, unsubstituted => 24 PPi + 48 H+ + 24 AMP + Stearoyllipoteichoic acid (n=24), linked, D-alanine substituted  (cytosol)

81. isoheptadecanoyl-lipoteichoic acid synthesis (n=24), unlinked, D-alanine substituted
   24 ATP + 24 D-Alanine + Isoheptadecanoyllipoteichoic acid (n=24), linked, unsubstituted => 24 PPi + 48 H+ + 24 AMP + Isoheptadecanoyllipoteichoic acid (n=24), linked, D-alanine substituted  (cytosol)

82. anteisoheptadecanoyl-lipoteichoic acid synthesis (n=24), unlinked, D-alanine substituted
   24 ATP + 24 D-Alanine + Anteisoheptadecanoyllipoteichoic acid (n=24), linked, unsubstituted => 24 PPi + 48 H+ + 24 AMP + Anteisoheptadecanoyllipoteichoic acid (n=24), linked, D-alanine substituted  (cytosol)

83. arsenite transporter via uniport
   Arsenite [cytosol] <=> Arsenite [extracellular space]
   Genes: EABAIN_07765

84. cellobiose transport via PEP:Pyr PTS
   Phosphoenolpyruvate [cytosol] + CELB [extracellular space] => Pyruvate [cytosol] + cellobiose 6-phoshate [cytosol]
   Genes: EABAIN_01050 or EABAIN_02285 or EABAIN_02915 or EABAIN_12535

85. D-fructose transport via PEP:Pyr PTS
   Phosphoenolpyruvate [cytosol] + D-Fructose [extracellular space] => Pyruvate [cytosol] + D-fructose-1-phosphate [cytosol]
   Genes: EABAIN_00150 or EABAIN_00480 or EABAIN_03520 or EABAIN_05470 or EABAIN_09230 or EABAIN_09240

86. Proline-specific permease
   H+ [extracellular space] + GABA [extracellular space] <=> H+ [cytosol] + GABA [cytosol]
   Genes: EABAIN_05940 or EABAIN_12060

87. transport of 4-aminobutyrate [extraorganism-cytosol](secondary symport)
   H+ [extracellular space] + GABA [periplasm] <=> H+ [cytosol] + GABA [cytosol]
   Genes: EABAIN_05940 or EABAIN_12060

88. D-gluconate transport via proton symport, reversible
   H+ [extracellular space] + GLCN [extracellular space] <=> H+ [cytosol] + GLCN [cytosol]
   Genes: EABAIN_07765 or EABAIN_09230 or EABAIN_12010

89. D-glucose transport in via proton symport
   D-Glucose [extracellular space] + H+ [extracellular space] => H+ [cytosol] + D-Glucose [cytosol]
   Genes: EABAIN_07755 or EABAIN_07765 or EABAIN_12455

90. glycerol-3-phosphate transport in via proton symport
   H+ [extracellular space] + Glycerol-3-phosphate [extracellular space] <=> H+ [cytosol] + Glycerol-3-phosphate [cytosol]
   Genes: EABAIN_02715

91. CTP:sn-glycerol-3-phosphate cytidylyltransferase, EC 2.7.7.39
   CTP + Glycerol-3-phosphate <=> PPi + CDPglycerol  (cytosol)

92. CDP-glycerol:poly(glycerophosphate) glycerophosphotransferase, EC 2.7.8.12
   45 CDPglycerol + N-Acetyl-beta-D-mannosaminyl-1,4-N-acetyl-D- glucosaminyldiphosphoundecaprenol <=> 45 H+ + 45 CMP + Prenol-45n teichoic acid  (cytosol)

93. Poly(glycerol-phosphate) alpha-glucosyltransferase, EC 2.4.1.52
   45 UDP-glucose + Prenol-45n teichoic acid <=> 45 UDP + Prenol-45n teichoic acid-glucose substituted  (cytosol)

94. stearoyl-lipoteichoic acid synthesis (n=24), linked, unsubstituted, EC 2.7.8.12
   24 CDPglycerol + Diglucosyl-1,2 distearoylglycerol <=> 24 H+ + 24 CMP + Stearoyllipoteichoic acid (n=24), linked, unsubstituted  (cytosol)

95. stearoyl-lipoteichoic acid synthesis (n=24), linked, glucose substituted, EC 2.4.1.52
   24 UDP-glucose + Stearoyllipoteichoic acid (n=24), linked, unsubstituted <=> 24 UDP + Stearoyllipoteichoic acid (n=24), linked, glucose substituted  (cytosol)

96. stearoyl-lipoteichoic acid synthesis (n=24), linked, N-acetylglucosamine substituted, EC 2.7.8.-
   24 UDP-N-acetylglucosamine + Stearoyllipoteichoic acid (n=24), linked, unsubstituted <=> 24 UDP + Stearoyllipoteichoic acid (n=24), linked, N-acetyl-D-glucosamine  (cytosol)

97. isoheptadecanoyl-lipoteichoic acid synthesis (n=24), linked, unsubstituted, EC 2.7.8.12
   24 CDPglycerol + Diglucosyl-1,2 diisoheptadecanoylglycerol <=> 24 H+ + 24 CMP + Isoheptadecanoyllipoteichoic acid (n=24), linked, unsubstituted  (cytosol)

98. isoheptadecanoyl-lipoteichoic acid synthesis (n=24), linked, glucose substituted, EC 2.4.1.52
   24 UDP-glucose + Isoheptadecanoyllipoteichoic acid (n=24), linked, unsubstituted <=> 24 UDP + Isoheptadecanoyllipoteichoic acid (n=24), linked, glucose substituted  (cytosol)

99. isoheptadecanoyl-lipoteichoic acid synthesis (n=24), linked, N-acetylglucosamine substituted, EC 2.7.8.-
   24 UDP-N-acetylglucosamine + Isoheptadecanoyllipoteichoic acid (n=24), linked, unsubstituted <=> 24 UDP + Isoheptadecanoyllipoteichoic acid (n=24), linked, N-acetyl-D-glucosamine  (cytosol)

100. anteisoheptadecanoyl-lipoteichoic acid synthesis (n=24), linked, unsubstituted, EC 2.7.8.12
   24 CDPglycerol + Diglucosyl-1,2 dianteisoheptadecanoylglycerol <=> 24 H+ + 24 CMP + Anteisoheptadecanoyllipoteichoic acid (n=24), linked, unsubstituted  (cytosol)

101. anteisoheptadecanoyl-lipoteichoic acid synthesis (n=24), linked, glucose substituted, EC 2.4.1.52
   24 UDP-glucose + Anteisoheptadecanoyllipoteichoic acid (n=24), linked, unsubstituted <=> 24 UDP + Anteisoheptadecanoyllipoteichoic acid (n=24), linked, glucose substituted  (cytosol)

102. anteisoheptadecanoyl-lipoteichoic acid synthesis (n=24), linked, N-acetylglucosamine substituted, EC 2.7.8.-
   24 UDP-N-acetylglucosamine + Anteisoheptadecanoyllipoteichoic acid (n=24), linked, unsubstituted <=> 24 UDP + Anteisoheptadecanoyllipoteichoic acid (n=24), linked, N-acetyl-D-glucosamine  (cytosol)

103. glycerol-3-phosphate acyltransferase (C18:0), EC 2.3.1.15
   Glycerol-3-phosphate + Octadecanoyl-ACP => ACP + 1-octadecanoyl-sn-glycerol 3-phosphate  (cytosol)

104. 1-octadecanoyl-sn-glycerol 3-phosphate O-acyltransferase (n-C18:0), EC 2.3.1.51
   H+ + Octadecanoyl-ACP + 1-octadecanoyl-sn-glycerol 3-phosphate => ACP + 1,2-dioctadecanoyl-sn-glycerol 3-phosphate  (cytosol)

105. Phosphatidate phosphatase (n-C18:0), EC 3.1.3.4
   H2O + 1,2-dioctadecanoyl-sn-glycerol 3-phosphate => Phosphate + H+ + 1,2-Diacyl-sn-glycerol dioctadecanoyl  (cytosol)

106. stearoyl-UDP-glucosyltransferase (monoglucosyl)
   UDP-glucose + 1,2-Diacyl-sn-glycerol dioctadecanoyl <=> UDP + Monoglucosyl-1,2 distearoylglycerol  (cytosol)

107. stearoyl-UDP-glucosyltransferase (diglucosyl)
   UDP-glucose + Monoglucosyl-1,2 distearoylglycerol <=> UDP + Diglucosyl-1,2 distearoylglycerol  (cytosol)

108. isoheptadecanoyl-glycerol-3-phosphate O-acyltransferase, EC 2.3.1.15
   Glycerol-3-phosphate + fa11coa => CoA + 1-isoheptadecanoyl-sn-glycerol 3-phosphate  (cytosol)

109. isoheptadecanoyl-1-acylglycerol-3-phosphate O-acyltransferase, EC 2.3.1.51
   fa11coa + 1-isoheptadecanoyl-sn-glycerol 3-phosphate => H+ + CoA + 1,2-diisoheptadecanoyl-sn-glycerol 3-phosphate  (cytosol)

110. isoheptadecanoyl-phosphatidic acid phosphatase, EC 3.1.3.4
   H2O + 1,2-diisoheptadecanoyl-sn-glycerol 3-phosphate => Phosphate + H+ + 1,2-Diisoheptadecanoyl-sn-glycerol  (cytosol)

111. isoheptadecanoyl-UDP-glucosyltransferase (monoglucosyl)
   UDP-glucose + 1,2-Diisoheptadecanoyl-sn-glycerol <=> UDP + Monoglucosyl-1,2 diisoheptadecanoylglycerol  (cytosol)

112. isoheptadecanoyl-UDP-glucosyltransferase (diglucosyl)
   UDP-glucose + Monoglucosyl-1,2 diisoheptadecanoylglycerol <=> UDP + Diglucosyl-1,2 diisoheptadecanoylglycerol  (cytosol)

113. anteisoheptadecanoyl-glycerol-3-phosphate O-acyltransferase, EC 2.3.1.15
   Glycerol-3-phosphate + fa12coa => CoA + 1-anteisoheptadecanoyl-sn-glycerol 3-phosphate  (cytosol)

114. anteisoheptadecanoyl-1-acylglycerol-3-phosphate O-acyltransferase, EC 2.3.1.51
   fa12coa + 1-anteisoheptadecanoyl-sn-glycerol 3-phosphate => H+ + CoA + 1,2-dianteisoheptadecanoyl-sn-glycerol 3-phosphate  (cytosol)

115. anteisoheptadecanoyl-phosphatidic acid phosphatase, EC 3.1.3.4
   H2O + 1,2-dianteisoheptadecanoyl-sn-glycerol 3-phosphate => Phosphate + H+ + 1,2-Dianteisoheptadecanoyl-sn-glycerol  (cytosol)

116. anteisoheptadecanoyl-UDP-glucosyltransferase (monoglucosyl)
   UDP-glucose + 1,2-Dianteisoheptadecanoyl-sn-glycerol <=> UDP + Monoglucosyl-1,2 dianteisoheptadecanoylglycerol  (cytosol)

117. anteisoheptadecanoyl-UDP-glucosyltransferase (diglucosyl)
   UDP-glucose + Monoglucosyl-1,2 dianteisoheptadecanoylglycerol <=> UDP + Diglucosyl-1,2 dianteisoheptadecanoylglycerol  (cytosol)

118. glycine transport in/out via proton symport, EC 2.A.3.1.-
   Glycine [extracellular space] + H+ [extracellular space] <=> H+ [cytosol] + Glycine [cytosol]
   Genes: EABAIN_02000 or EABAIN_02005 or EABAIN_07765 or EABAIN_12060

119. glycine transport in via sodium symport (periplasm)
   Glycine [extracellular space] + Na+ [extracellular space] <=> Glycine [cytosol] + Na+ [cytosol]
   Genes: EABAIN_02000 or EABAIN_02005 or EABAIN_07765 or EABAIN_12060

120. Succinyl-CoA:glycine C-succinyl-transferase(decarboxylating), EC 2.3.1.37
   H+ + Glycine + Succinyl-CoA => CO2 + CoA + 5-Aminolevulinate  (cytosol)

121. 5-aminolevulinate hydro-lyase (adding 5-aminolevulinate and cyclizing; porphobilinogen-forming), EC 4.2.1.24
   2 5-Aminolevulinate => 2 H2O + H+ + Porphobilinogen  (cytosol)

122. porphobilinogen:(4-[2-carboxyethyl]-3-[carboxymethyl]pyrrol-2-yl)methyltransferase (hydrolysing), EC 2.5.1.61, 4.3.1.8
   H2O + 4 Porphobilinogen => 4 NH3 + Hydroxymethylbilane  (cytosol)

123. Hydroxymethylbilane hydro-lyase(cyclizing), EC 4.2.1.75
   Hydroxymethylbilane <=> H2O + UroporphyrinogenIII  (cytosol)

124. S-Adenosyl-L-methionine:uroporphyrin-III C-methyltransferase, EC 2.1.1.107
   2 S-Adenosyl-L-methionine + UroporphyrinogenIII <=> H+ + 2 S-Adenosyl-homocysteine + Precorrin 2  (cytosol)

125. S-Adenosyl-L-methionine:uroporphyrin-III C-methyltransferase, EC 1.3.1.76
   NAD + Precorrin 2 => 2 H+ + NADH + Sirohydrochlorin  (cytosol)

126. sirohydrochlorin ferrochelatase
   Fe2+ + Sirohydrochlorin <=> 2 H+ + Siroheme  (cytosol)

127. Myo-inositol transporter 1
   H+ [extracellular space] + L-Inositol [extracellular space] <=> H+ [cytosol] + L-Inositol [cytosol]
   Genes: EABAIN_07755 or EABAIN_07765

128. Na+/myo-inositol symporter (periplasm)
   Na+ [extracellular space] + L-Inositol [extracellular space] <=> L-Inositol [cytosol] + Na+ [cytosol]
   Genes: EABAIN_07755 or EABAIN_07765

129. potassium irreversible transport via proton symporter, EC 2.A.37.-.-
   H+ [cytosol] + K+ [extracellular space] <=> H+ [extracellular space] + K+ [cytosol]
   Genes: EABAIN_02120 or EABAIN_03185 or EABAIN_05305 or EABAIN_08660 or EABAIN_10755

130. D-mannose transport via PEP:Pyr PTS
   Phosphoenolpyruvate [cytosol] + D-Mannose [extracellular space] => Pyruvate [cytosol] + D-mannose-6-phosphate [cytosol]
   Genes: EABAIN_03520 or EABAIN_09230

131. D-mannose transport in via proton symport
   H+ [extracellular space] + D-Mannose [extracellular space] <=> H+ [cytosol] + D-Mannose [cytosol]
   Genes: EABAIN_07755 or EABAIN_07765

132. mannitol transport via PEP:Pyr PTS
   Phosphoenolpyruvate [cytosol] + D-Mannitol [extracellular space] => Pyruvate [cytosol] + D-mannitol-1-phosphate [cytosol]
   Genes: EABAIN_00150 or EABAIN_05470

133. manganese transport in via proton antiport, EC 2.A.55.-.-
   2 H+ [cytosol] + Mn2+ [extracellular space] <=> Mn2+ [cytosol] + 2 H+ [extracellular space]
   Genes: EABAIN_01760 or EABAIN_12060 or EABAIN_12980

134. Na(+)-transporting ATPase, EC 3.6.3.7, 7.2.2.1, 7.2.2.3
   H2O [cytosol] + ATP [cytosol] + Na+ [cytosol] => Phosphate [cytosol] + H+ [cytosol] + ADP [cytosol] + Na+ [extracellular space]
   Genes: EABAIN_03340 or EABAIN_07325 or EABAIN_09625 or EABAIN_09635 or EABAIN_12325

135. propionate transp or t in via proton symp or t, EC 2.A.20.-.-
   H+ [extracellular space] + Propionate [extracellular space] <=> H+ [cytosol] + Propionate [cytosol]
   Genes: EABAIN_02715 or EABAIN_12010

136. Na+/Propionate symporter (periplasm)
   Na+ [extracellular space] + Propionate [extracellular space] <=> Na+ [cytosol] + Propionate [cytosol]
   Genes: EABAIN_02715 or EABAIN_12010

137. riboflavin transport in via proton symport
   H+ [extracellular space] + Riboflavin [extracellular space] => H+ [cytosol] + Riboflavin [cytosol]
   Genes: EABAIN_02105 or EABAIN_06850

138. L-rhamnose transport via proton symport
   H+ [extracellular space] + L-Rhamnose [extracellular space] <=> H+ [cytosol] + L-Rhamnose [cytosol]
   Genes: EABAIN_01960

139. salicin transport via PEP:Pyr PTS
   Phosphoenolpyruvate [cytosol] + Salicin [extracellular space] => Pyruvate [cytosol] + Salicin-6P [cytosol]
   Genes: EABAIN_02915 or EABAIN_07520

140. D-sorbitol transport in via proton symport
   H+ [extracellular space] + Sorbitol [extracellular space] <=> H+ [cytosol] + Sorbitol [cytosol]
   Genes: EABAIN_07765

141. D-serine transport via proton symport, EC 2.A.3.1.-
   H+ [extracellular space] + D-Serine [extracellular space] <=> H+ [cytosol] + D-Serine [cytosol]
   Genes: EABAIN_02000 or EABAIN_02005 or EABAIN_12060

142. sulfate transport in via proton symport, EC 2.A.53.-.-
   2 H+ [extracellular space] + Sulfate [extracellular space] <=> 2 H+ [cytosol] + Sulfate [cytosol]
   Genes: EABAIN_05305 or EABAIN_07650 or EABAIN_08820

143. sulfate transport via sodium symport
   2 Na+ [extracellular space] + Sulfate [extracellular space] <=> Sulfate [cytosol] + 2 Na+ [cytosol]
   Genes: EABAIN_05305 or EABAIN_07650 or EABAIN_08820

144. sucrose transport via PEP:Pyr PTS
   Phosphoenolpyruvate [cytosol] + Sucrose [extracellular space] => Pyruvate [cytosol] + 6-Phosphosucrose [cytosol]
   Genes: EABAIN_03520

145. L-tryptophan transport in via proton symport, EC 2.A.3.1.-
   H+ [extracellular space] + L-Tryptophan [extracellular space] <=> H+ [cytosol] + L-Tryptophan [cytosol]
   Genes: EABAIN_02005 or EABAIN_09970 or EABAIN_12060

146. D-galacturonate transport via proton symport, reversible, EC 2.A.1.14.-
   H+ [extracellular space] + D-Galacturonate [extracellular space] <=> H+ [cytosol] + D-Galacturonate [cytosol]
   Genes: EABAIN_07755

147. Xanthosine transport via proton symport
   H+ [extracellular space] + Xanthosine [extracellular space] <=> H+ [cytosol] + Xanthosine [cytosol]
   Genes: EABAIN_07150

148. Butyrate transport via proton symport, reversible
   H+ [extracellular space] + Butyrate [extracellular space] <=> H+ [cytosol] + Butyrate [cytosol]
   Genes: EABAIN_12010

149. Adonitol transport in via proton symport
   H+ [extracellular space] + Ribitol [extracellular space] <=> H+ [cytosol] + Ribitol [cytosol]
   Genes: EABAIN_09240

150. L-fucose transport via proton symport
   H+ [extracellular space] + L-Fucose [extracellular space] <=> H+ [cytosol] + L-Fucose [cytosol]
   Genes: EABAIN_02315

151. L-alanine transport via ABC system (periplasm), EC 3.6.3.22
   H2O [cytosol] + ATP [cytosol] + L-Alanine [extracellular space] => Phosphate [cytosol] + H+ [cytosol] + ADP [cytosol] + L-Alanine [cytosol]
   Genes: EABAIN_01960 or EABAIN_07490 or EABAIN_09600 or EABAIN_09790 or EABAIN_10060

152. Chloride/proton antiport
   H+ [cytosol] + 2 Cl- [extracellular space] <=> H+ [extracellular space] + 2 Cl- [cytosol]
   Genes: EABAIN_00510 or EABAIN_01395 or EABAIN_02105 or EABAIN_05305 or EABAIN_05875 or EABAIN_07650 or EABAIN_08820

153. deoxyguanosine transport in via proton symport (periplasm)
   H+ [extracellular space] + Deoxyguanosine [extracellular space] <=> H+ [cytosol] + Deoxyguanosine [cytosol]
   Genes: EABAIN_07150

154. D-lactate transport via proton symport (periplasm)
   H+ [extracellular space] + D-Lactate [extracellular space] <=> H+ [cytosol] + D-Lactate [cytosol]
   Genes: EABAIN_05260 or EABAIN_06690 or EABAIN_11365

155. transport of d-lactate [extraorganism-cytosol](secondary symport)
   H+ [extracellular space] + D-Lactate [periplasm] <=> H+ [cytosol] + D-Lactate [cytosol]
   Genes: EABAIN_05260 or EABAIN_06690 or EABAIN_11365

156. deoxyuridine transport in via proton symport (periplasm)
   H+ [extracellular space] + Deoxyuridine [extracellular space] <=> H+ [cytosol] + Deoxyuridine [cytosol]
   Genes: EABAIN_08820

157. transport of deoxyuridine [extraorganism-cytosol](secondary symport)
   H+ [extracellular space] + Deoxyuridine [periplasm] <=> H+ [cytosol] + Deoxyuridine [cytosol]
   Genes: EABAIN_08820

158. Fructose transport via PEP:Pyr PTS (f6p generating) (periplasm)
   Phosphoenolpyruvate [cytosol] + D-Fructose [extracellular space] => Pyruvate [cytosol] + D-fructose-6-phosphate [cytosol]
   Genes: EABAIN_00150 or EABAIN_00480 or EABAIN_03520 or EABAIN_05470 or EABAIN_09230 or EABAIN_09240

159. hydrogen transport via diffusion (extracellular to periplasm)
   H2 [cytosol] <=> H2 [extracellular space]
   Genes: EABAIN_02250

160. Mercury (Hg+2) ABC transporter (periplasm)
   H2O [cytosol] + ATP [cytosol] + Hg2+ [cytosol] => Phosphate [cytosol] + H+ [cytosol] + ADP [cytosol] + Hg2+ [extracellular space]
   Genes: EABAIN_13095

161. L-idonate transport via proton symport, reversible (periplasm), EC 3.6.3.-
   H+ [extracellular space] + L-Idonate [extracellular space] <=> H+ [cytosol] + L-Idonate [cytosol]
   Genes: EABAIN_12010

162. K(+)-importing ATPase, EC 3.6.3.10, 3.6.3.12, 7.2.2.d
   H2O [cytosol] + ATP [cytosol] + K+ [extracellular space] => Phosphate [cytosol] + H+ [cytosol] + ADP [cytosol] + K+ [cytosol]
   Genes: EABAIN_06355 or EABAIN_07325 or EABAIN_12325